One subsystem of AGORA2 Enterobacter nov ERR2221350, a genome-scale metabolic model of Enterobacter nov ERR2221350, version 2.01: 33 reactions and 53 genes.

1. 5-deoxyadenosine nuclosidase
   5-Deoxyadenosine + H2O => 5-deoxyribose + Adenine  (cytosol)

2. acetylglutamate kinase, EC 2.7.2.8
   N-acetyl-L-glutamate(2-) + ATP => N-acetyl-L-gamma-glutamyl phosphate(3-) + ADP  (cytosol)
   Genes: ERR2221350.contigs.RAST.CDS.2574

3. Trans-aconitate methyltransferase, EC 2.1.1.144
   trans-Aconitate + S-Adenosyl-L-methionine => E-3-carboxy-2-pentenedioate 6-methyl ester + S-Adenosyl-L-homocysteine  (cytosol)
   Genes: ERR2221350.contigs.RAST.CDS.4483

4. acetylornithine transaminase, EC 2.6.1.11
   N(2)-acetyl-L-ornithine + 2-Oxoglutarate <=> 2-acetamido-5-oxopentanoate + L-glutamate  (cytosol)
   Genes: ERR2221350.contigs.RAST.CDS.2361

5. glutamate 5-kinase, EC 2.7.2.11
   ATP + L-glutamate => ADP + L-Glutamate 5-phosphate  (cytosol)
   Genes: ERR2221350.contigs.RAST.CDS.4002

6. Glutamate-5-semialdehyde dehydrogenase, reversible, EC 1.2.1.41
   L-Glutamate 5-phosphate + H+ + NADPH <=> L-Glutamate 5-semialdehyde + NADP+ + phosphate  (cytosol)
   Genes: ERR2221350.contigs.RAST.CDS.4003

7. Adenosylmethionine Decarboxylase, EC 4.1.1.50
   S-Adenosyl-L-methionine + H+ => S-Adenosylmethioninamine + CO2  (cytosol)
   Genes: ERR2221350.contigs.RAST.CDS.2690

8. allophanate hydrolase, EC 3.5.1.54
   Allophanate + H2O + 3 H+ => 2 CO2 + 2 Ammonium  (cytosol)
   Genes: ERR2221350.contigs.RAST.CDS.6155 or ((ERR2221350.contigs.RAST.CDS.3485 or ERR2221350.contigs.RAST.CDS.4221) and (ERR2221350.contigs.RAST.CDS.4222 or ERR2221350.contigs.RAST.CDS.3486))

9. arginine decarboxylase, EC 4.1.1.19
   L-arginine + H+ => agmatinium(2+) + CO2  (cytosol)
   Genes: ERR2221350.contigs.RAST.CDS.467

10. agmatinase, EC 3.5.3.11
   agmatinium(2+) + H2O => Putrescine + Urea  (cytosol)
   Genes: ERR2221350.contigs.RAST.CDS.468 or ERR2221350.contigs.RAST.CDS.801

11. Putrescine Transaminase, EC 2.6.1.29
   2-Oxoglutarate + Putrescine => 4-Aminobutanal + L-glutamate  (cytosol)
   Genes: ERR2221350.contigs.RAST.CDS.5231

12. urease, EC 3.5.1.5
   H2O + 2 H+ + Urea => CO2 + 2 Ammonium  (cytosol)
   Genes: (ERR2221350.contigs.RAST.CDS.5555 and ERR2221350.contigs.RAST.CDS.5556 and ERR2221350.contigs.RAST.CDS.5557) or (ERR2221350.contigs.RAST.CDS.5560 and ERR2221350.contigs.RAST.CDS.5554 and ERR2221350.contigs.RAST.CDS.5559 and ERR2221350.contigs.RAST.CDS.5558)

13. Arginine succinyltransferase, EC 2.3.1.109
   L-arginine + Succinyl-CoA => CoA + H+ + N2-Succinyl-L-arginine  (cytosol)
   Genes: ERR2221350.contigs.RAST.CDS.3375

14. Succinylarginine dihydrolase, EC 2.6.1.69
   2 H2O + 2 H+ + N2-Succinyl-L-arginine => CO2 + 2 Ammonium + N2-Succinyl-L-ornithine  (cytosol)
   Genes: ERR2221350.contigs.RAST.CDS.3377

15. Succinylornithine transaminase, EC 2.6.1.81
   2-Oxoglutarate + N2-Succinyl-L-ornithine => L-glutamate + N2-Succinyl-L-glutamate 5-semialdehyde  (cytosol)
   Genes: ERR2221350.contigs.RAST.CDS.3374

16. Succinylglutamic semialdehyde dehydrogenase, EC 1.2.1.71
   H2O + NAD+ + N2-Succinyl-L-glutamate 5-semialdehyde => 2 H+ + NADH + N2-Succinyl-L-glutamate  (cytosol)
   Genes: ERR2221350.contigs.RAST.CDS.3376

17. Succinylglutamate desuccinylase, EC 3.5.1.96
   H2O + N2-Succinyl-L-glutamate => L-glutamate + Succinate  (cytosol)
   Genes: ERR2221350.contigs.RAST.CDS.3378

18. L-Erythro-4-Hydroxyglutamate:2-Oxoglutarate Aminotransferase, EC 2.6.1.1
   2-Oxoglutarate + erythro-4-hydroxy-L-glutamate(1-) => 4-hydroxy-2-oxoglutarate(2-) + L-glutamate  (cytosol)
   Genes: ERR2221350.contigs.RAST.CDS.2093 or ERR2221350.contigs.RAST.CDS.2887 or ERR2221350.contigs.RAST.CDS.3839 or ERR2221350.contigs.RAST.CDS.3488 or ERR2221350.contigs.RAST.CDS.764 or ERR2221350.contigs.RAST.CDS.1506 or ERR2221350.contigs.RAST.CDS.81 or ERR2221350.contigs.RAST.CDS.1882 or ERR2221350.contigs.RAST.CDS.79 or ERR2221350.contigs.RAST.CDS.5502 or ERR2221350.contigs.RAST.CDS.3694 or ERR2221350.contigs.RAST.CDS.3821 or ERR2221350.contigs.RAST.CDS.4283

19. 2-dehydro-3-deoxy-phosphogluconate aldolase, EC 4.1.2.14
   4-hydroxy-2-oxoglutarate(2-) <=> glyoxylate + Pyruvate  (cytosol)
   Genes: (ERR2221350.contigs.RAST.CDS.5378 or ERR2221350.contigs.RAST.CDS.705) and ERR2221350.contigs.RAST.CDS.5378

20. gamma-glutamyl-gamma aminobutyric acid dehydrogenase, EC 1.2.1.-
   gamma-glutamyl-gamma-butyraldehyde + H2O + NADP+ <=> gamma-glutamyl-gamma aminobutyric acid + 2 H+ + NADPH  (cytosol)
   Genes: ERR2221350.contigs.RAST.CDS.1470

21. Gamma-glutamyl-gamma aminobutyric acid dehydrogenase, NAD, EC 1.2.1.-
   gamma-glutamyl-gamma-butyraldehyde + H2O + NAD+ <=> gamma-glutamyl-gamma aminobutyric acid + 2 H+ + NADH  (cytosol)
   Genes: ERR2221350.contigs.RAST.CDS.1470

22. methylthioadenosine nucleosidase, EC 3.2.2.16
   5-Methylthioadenosine + H2O => 5-Methylthio-D-ribose + Adenine  (cytosol)
   Genes: ERR2221350.contigs.RAST.CDS.2629 and ERR2221350.contigs.RAST.CDS.2629

23. 5-methylthioribose kinase, EC 2.7.1.100
   5-Methylthio-D-ribose + ATP => 5-Methylthio-5-deoxy-D-ribose 1-phosphate + ADP + H+  (cytosol)
   Genes: ERR2221350.contigs.RAST.CDS.4119

24. 5-Methylthioribose-1-Phosphate Isomerase, EC 5.3.1.23
   5-Methylthio-5-deoxy-D-ribose 1-phosphate <=> 5-Methylthio-5-deoxy-D-ribulose 1-phosphate  (cytosol)
   Genes: ERR2221350.contigs.RAST.CDS.4120

25. 5-Methylthio-5-Deoxy-D-Ribulose 1-Phosphate Dehydratase, EC 4.2.1.109
   5-Methylthio-5-deoxy-D-ribulose 1-phosphate => 2,3-diketo-5-methylthio-1-phosphopentane + H2O  (cytosol)
   Genes: ERR2221350.contigs.RAST.CDS.4128

26. L-ProlineNADP+ 5-oxidoreductase, EC 1.5.1.2
   NADP+ + L-proline <=> 1-Pyrroline-5-carboxylate + 2 H+ + NADPH  (cytosol)
   Genes: ERR2221350.contigs.RAST.CDS.3932 or ERR2221350.contigs.RAST.CDS.4454

27. L-ProlineNAD+ 5-Oxidoreductase, EC 1.5.1.2, 1.5.99.8
   NAD+ + L-proline => 1-Pyrroline-5-carboxylate + 2 H+ + NADH  (cytosol)
   Genes: ERR2221350.contigs.RAST.CDS.4454 or ERR2221350.contigs.RAST.CDS.3932

28. Proline Dehydrogenase, EC 1.5.-.-, 1.5.99.8
   FAD + L-proline => 1-Pyrroline-5-carboxylate + FADH2 + H+  (cytosol)
   Genes: ERR2221350.contigs.RAST.CDS.3279 or ERR2221350.contigs.RAST.CDS.1448

29. Proline dehydrogenase (trans-4-Hydroxy-L-proline), EC 1.5.99.8
   trans-4-hydroxy-L-proline + FAD <=> L-1-Pyrroline-3-hydroxy-5-carboxylate + FADH2 + H+  (cytosol)
   Genes: ERR2221350.contigs.RAST.CDS.3279 or ERR2221350.contigs.RAST.CDS.1448

30. Glutathionylspermidine amidase, EC 3.5.1.78
   Glutathionylspermidine + H2O => Reduced glutathione + Spermidine  (cytosol)
   Genes: ERR2221350.contigs.RAST.CDS.5504

31. Glutathionylspermidine synthetase, EC 6.3.1.8
   ATP + Reduced glutathione + Spermidine => ADP + Glutathionylspermidine + H+ + phosphate  (cytosol)
   Genes: ERR2221350.contigs.RAST.CDS.5504

32. Spermidine acetyltransferase, EC 2.3.1.57
   Acetyl-CoA + Spermidine => N(1)-acetylspermidinium(2+) + CoA + H+  (cytosol)
   Genes: ERR2221350.contigs.RAST.CDS.4560

33. Spermidine acetyltransferase (N8), EC 2.3.1.57, 2.6.1.29
   Acetyl-CoA + Spermidine => CoA + H+ + N(8)-acetylspermidinium(2+)  (cytosol)
   Genes: ERR2221350.contigs.RAST.CDS.4560

Subsystem: Arginine and proline metabolism